Escherichia_16 (cgj-tang/MAMBO_MCMC_run): Drug metabolism - other enzymes
Organism: Escherichia coli 83972
4 reactions and 5 genes.
The model file names no subsystems; reactions are grouped by the subsystem or pathway that their identifiers have in BiGG, VMH, KEGG or MetaCyc, so a group may be only a fragment of its pathway.

1. 5,6-dihydro-5-fluorouracil amidohydrolase (rxn11755_c0), EC 3.5.2.2
   H2O + 5-Fluorodihydrouracil <=> H+ + 2-Fluoro-3-ureidopropionic acid  (cytosol_0)
   Genes: (fig|525281.3.peg.1715) or (fig|525281.3.peg.494)

2. ATP:5-fluorouridine 5'-phosphotransferase (rxn11760_c0), EC 2.7.1.48
   ATP + 5-Fluorouridine <=> ADP + 5-Fluorouridine monophosphate  (cytosol_0)
   Genes: fig|525281.3.peg.4538

3. 5 fluorouridine monophosphate diphosphate phospho alpha D ribosyl transferase (rxn11759_c0), EC 2.4.2.10
   PRPP + 5-FU <=> PPi + 5-Fluorouridine monophosphate  (cytosol_0)
   Genes: fig|525281.3.peg.4120

4. 5'-deoxy-5-fluorocytidine aminohydrolase (rxn11749_c0), EC 3.5.4.5
   H2O + H+ + 5'-Deoxy-5-fluorocytidine <=> NH3 + Doxifluridine  (cytosol_0)
   Genes: fig|525281.3.peg.2379

Genes: fig|525281.3.peg.1715, fig|525281.3.peg.494, fig|525281.3.peg.4538, fig|525281.3.peg.4120, fig|525281.3.peg.2379